The Consensus Genome-Scale Metabolic Model of Yeast (vttresearch/Comp2GPR): Nicotinate and nicotinamide metabolism
Organism: Saccharomyces cerevisiae S288C
22 reactions and 8 genes.

1. 5'-nucleotidase (CMP) (r_0076), EC 3.1.3.-
   CMP + H2O → cytidine + phosphate  (cytoplasm)
   Genes: PHM8 [YER037W]
   Evidence: PMID 11934891, 23670538

2. 5'-nucleotidase (UMP) (r_0078), EC 3.1.3.-
   H2O + UMP → phosphate + uridine  (cytoplasm)
   Genes: PHM8 [YER037W]
   Evidence: PMID 11934891, 23670538

3. NAD diphosphatase (r_0764), EC 3.6.1.22
   H2O + NAD → AMP + 2 H+ + NMN  (peroxisome)

4. NAD kinase (r_0765), EC 2.7.1.23, 2.7.1.86
   ATP + NAD → ADP + H+ + NADP(+)  (cytoplasm)
   Evidence: PMID 15978040

5. NAD kinase (r_0766), EC 2.7.1.23, 2.7.1.86
   ATP + NAD → ADP + H+ + NADP(+)  (mitochondrion)
   Evidence: PMID 15978040

6. NAD nucleosidase nuclear (r_0767), EC 3.5.1.-
   H2O + NAD → ADP-ribose + H+ + nicotinamide  (nucleus)
   Evidence: PMID 17482543

7. NAD synthase (r_0769), EC 6.3.5.1
   ATP + deamido-NAD(+) + H2O + L-glutamine ⇌ AMP + diphosphate + H+ + L-glutamate + NAD  (nucleus)
   Genes: QNS1 [YHR074W]
   Evidence: PMID 12771147

8. NADH kinase (r_0771), EC 2.7.1.23, 2.7.1.86
   ATP + NADH → ADP + H+ + NADPH  (cytoplasm)
   Evidence: PMID 15978040

9. NADH kinase mitochondrial (r_0772), EC 2.7.1.23, 2.7.1.86
   ATP + NADH → ADP + H+ + NADPH  (mitochondrion)
   Evidence: PMID 15978040

10. NAPRtase (r_0775), EC 6.3.4.21
   ATP + H+ + nicotinate + PRPP → ADP + diphosphate + nicotinic acid D-ribonucleotide + phosphate  (mitochondrion)

11. nicotinamide-nucleotide adenylyltransferase (r_0784), EC 2.7.7.1, 2.7.7.18
   ATP + H+ + NMN → diphosphate + NAD  (nucleus)
   Genes: NMA1 [YLR328W] or NMA2 [YGR010W] or POF1 [YCL047C]
   Evidence: PMID 15078171

12. nicotinate-nucleotide diphosphorylase (carboxylating) (r_0786), EC 2.4.2.19
   2 H+ + PRPP + quinolinate → carbon dioxide + diphosphate + nicotinic acid D-ribonucleotide  (cytoplasm)
   Genes: BNA6 [YFR047C]

13. nicotinate-nucleotide adenylyltransferase (r_0785), EC 2.7.7.1, 2.7.7.18
   ATP + H+ + nicotinic acid D-ribonucleotide → deamido-NAD(+) + diphosphate  (cytoplasm)
   Genes: NMA1 [YLR328W]
   Evidence: PMID 15078171

14. NAD synthase (r_0768), EC 6.3.5.1
   ATP + deamido-NAD(+) + H2O + L-glutamine → AMP + diphosphate + H+ + L-glutamate + NAD  (cytoplasm)
   Genes: QNS1 [YHR074W]
   Evidence: PMID 12771147

15. nicotinate-nucleotide diphosphorylase (carboxylating) (r_0787), EC 2.4.2.19
   2 H+ + PRPP + quinolinate → carbon dioxide + diphosphate + nicotinic acid D-ribonucleotide  (mitochondrion)

16. purine-nucleoside phosphorylase (r_0943), EC 2.4.2.1, 2.4.2.28, 3.2.2.3
   nicotinamide riboside + phosphate → alpha-D-ribose 1-phosphate(2-) + H+ + nicotinamide  (cytoplasm)
   Evidence: PMID 17482543

17. nicotinamidase (r_0781), EC 3.5.1.19
   H2O + nicotinamide → ammonium + nicotinate  (cytoplasm)
   Genes: PNC1 [YGL037C]

18. NAPRtase (r_0774), EC 6.3.4.21
   ATP + H+ + nicotinate + PRPP → ADP + diphosphate + nicotinic acid D-ribonucleotide + phosphate  (cytoplasm)

19. nicotinamide N-methyltransferase (r_0782), EC 2.1.1.-
   nicotinamide + S-adenosyl-L-methionine → 1-methylnicotinamide + S-adenosyl-L-homocysteine  (cytoplasm)
   Evidence: PMID 12736687

20. ribosylnicotinamide kinase (r_0983), EC 2.7.1.173, 2.7.1.22
   ATP + nicotinamide riboside → ADP + H+ + NMN  (cytoplasm)
   Genes: NRK1 [YNL129W]
   Evidence: PMID 15137942

21. nicotinamide-nucleotide adenylyltransferase (r_0783), EC 2.7.7.1, 2.7.7.18
   ATP + H+ + NMN → diphosphate + NAD  (cytoplasm)
   Genes: NMA1 [YLR328W] or POF1 [YCL047C]
   Evidence: PMID 15078171

22. deamino-NAD diphosphatase (r_4759), EC 3.6.1.22
   H2O + deamido-NAD(+) → AMP + 2 H+ + nicotinic acid D-ribonucleotide  (peroxisome)
   Note: New rxns from databases curation (PR #304)